6-hydroxymethyl-dihydropterin diphosphate biosynthesis I in an organism or community that the file does not name
Subsystem of BV (cumbof/muODE), a genome-scale metabolic model of an organism or community that the file does not name. It holds 6 reactions and 1 gene.

1. GTP 7,8-8,9-dihydrolase, EC 3.5.4.16
   H2O + GTP → 2 H+ + Formate + 7,8-Dihydroneopterin 3'-triphosphate  (cytosol)
   Genes: CP000139_1_478

2. formamidopyrimidine nucleoside triphosphate amidohydrolase, EC 3.5.4.16
   H2O + Formamidopyrimidine nucleoside triphosphate ⇌ H+ + Formate + 2,5-Diaminopyrimidine nucleoside triphosphate  (cytosol)
   Genes: CP000139_1_478

3. 2,5-Diaminopyrimidine nucleoside triphosphate mutase, EC 3.5.4.16
   2,5-Diaminopyrimidine nucleoside triphosphate ⇌ 2,5-Diamino-6-(5'-triphosphoryl-3',4'-trihydroxy-2'-oxopentyl)- amino-4-oxopyrimidine  (cytosol)
   Genes: CP000139_1_478

4. 2-Amino-4-hydroxy-6-(erythro-1,2,3-trihydroxypropyl) dihydropteridine triphosphate hydrolase, EC 3.5.4.16
   2,5-Diamino-6-(5'-triphosphoryl-3',4'-trihydroxy-2'-oxopentyl)- amino-4-oxopyrimidine → H2O + 7,8-Dihydroneopterin 3'-triphosphate  (cytosol)
   Genes: CP000139_1_478

5. GTP 8,9-hydrolase, EC 3.5.4.16
   H2O + GTP → H+ + Formamidopyrimidine nucleoside triphosphate  (cytosol)
   Genes: CP000139_1_478

6. 2-amino-4-hydroxy-6-(D-erythro-1,2,3-trihydroxypropyl)-7,8-dihydropteridine glycolaldehyde-lyase, EC 4.1.2.25
   Dihydroneopterin → Glycolaldehyde + 6-hydroxymethyl dihydropterin  (cytosol)